Path2Models BMID000000141520: Fatty acid biosynthesis
Organism: Moraxella catarrhalis (strain RH4)
44 reactions and 13 genes.
The model assigns no subsystems; reactions are grouped by the KEGG pathway of their KEGG reaction, so a group may be only a fragment of its pathway. Arrows are two-way because the pipeline did not curate directions.

- H(+) + NADH(2-) + (2E)-Octadecenoyl-[acp] <=> Octadecanoyl-[acyl-carrier protein] + NAD(+) in the intracellular. R07765 (EC 1.3.1.93), encoded by MCR_1078. KEGG R07765.
- Oleoyl-[acyl-carrier protein] + 2 H2O + an oxidized electron acceptor <=> Octadecanoyl-[acyl-carrier protein] + AH2 + dioxygen in the intracellular. Acyl-[acyl-carrier-protein],hydrogen-donor:oxygen oxidoreductase (EC 1.14.19.2), encoded by MCR_0449. KEGG R03370.
- H(+) + NADH(2-) + trans-Hexadec-2-enoyl-[acp] <=> NAD(+) + palmitoyl-[acyl-carrier protein] in the intracellular. Hexadecanoyl-[acyl-carrier protein]:malonyl-CoA C-acyltransferase(decarboxylating, oxoacyl- and enoyl-reducing) (EC 1.3.1.9, 2.3.1.86), encoded by MCR_1078. KEGG R04969.
- CO(2) + 3-Oxostearoyl-[acp] + holo-[acyl-carrier protein] <=> carboxyacetyl-[acyl-carrier protein] + palmitoyl-[acyl-carrier protein] in the intracellular. R07762 (EC 2.3.1.179, 2.3.1.199, 2.3.1.41), encoded by MCR_1846 or MCR_0224. KEGG R07762.
- H(+) + trans-Hexadec-2-enoyl-[acp] + NADPH <=> NADP(+) + palmitoyl-[acyl-carrier protein] in the intracellular. Hexadecanoyl-[acyl-carrier protein:malonyl-CoA C-acyltransferase(decarboxylating, oxoacyl- and enoyl-reducing and thioester-hydrolysing) (EC 1.3.1.10, 2.3.1.85), encoded by MCR_1078. KEGG R04970.
- H(+) + 3-Oxostearoyl-[acp] + NADPH <=> 3-Hydroxyoctadecanoyl-[acp] + NADP(+) in the intracellular. R07763 (EC 1.1.1.100), encoded by MCR_0461 or MCR_1553. KEGG R07763.
- H2O + (2E)-Octadecenoyl-[acp] <=> 3-Hydroxyoctadecanoyl-[acp] in the intracellular. R07764 (EC 4.2.1.134), encoded by MCR_0548. KEGG R07764.
- H(+) + 3-oxopalmitoyl-[acyl-carrier protein] + NADPH <=> (3R)-3-Hydroxypalmitoyl-[acyl-carrier protein] + NADP(+) in the intracellular. (3R)-3-Hydroxypalmitoyl-[acyl-carrier-protein]:NADP+ oxidoreductase (EC 1.1.1.100, 2.3.1.85, 2.3.1.86), encoded by MCR_0461 or MCR_1553. KEGG R04543.
- H2O + trans-Hexadec-2-enoyl-[acp] <=> (3R)-3-Hydroxypalmitoyl-[acyl-carrier protein] in the intracellular. (3R)-3-Hydroxypalmitoyl-[acyl-carrier-protein] hydro-lyase (EC 2.3.1.85, 2.3.1.86, 4.2.1.59, 4.2.1.61), encoded by MCR_0548. KEGG R04544.
- H(+) + 3-Oxotetradecanoyl-[acp] + NADPH <=> (3R)-3-Hydroxytetradecanoyl-[acyl-carrier protein] + NADP(+) in the intracellular. (3R)-3-Hydroxytetradecanoyl-[acyl-carrier-protein]:NADP+ oxidoreductase (EC 1.1.1.100, 2.3.1.85, 2.3.1.86), encoded by MCR_0461 or MCR_1553. KEGG R04566.
- H2O + trans-Tetradec-2-enoyl-[acp] <=> (3R)-3-Hydroxytetradecanoyl-[acyl-carrier protein] in the intracellular. (3R)-3-Hydroxypalmitoyl-[acyl-carrier-protein] hydro-lyase (EC 2.3.1.85, 2.3.1.86, 4.2.1.59, 4.2.1.61), encoded by MCR_0548. KEGG R04568.
- H(+) + 3-Oxododecanoyl-[acp] + NADPH <=> (R)-3-Hydroxydodecanoyl-[acp] + NADP(+) in the intracellular. (3R)-3-Hydroxydodecanoyl-[acyl-carrier-protein]:NADP+ oxidoreductase (EC 1.1.1.100, 2.3.1.85, 2.3.1.86), encoded by MCR_0461 or MCR_1553. KEGG R04964.
- H2O + trans-Dodec-2-enoyl-[acp] <=> (R)-3-Hydroxydodecanoyl-[acp] in the intracellular. (3R)-3-Hydroxybutanoyl-[acyl-carrier-protein] hydro-lyase (EC 2.3.1.85, 2.3.1.86, 4.2.1.58, 4.2.1.59, 4.2.1.60, 4.2.1.61), encoded by MCR_0548. KEGG R04965.
- H(+) + 3-Oxodecanoyl-[acp] + NADPH <=> (3R)-3-Hydroxydecanoyl-[acyl-carrier protein] + NADP(+) in the intracellular. (3R)-3-Hydroxydecanoyl-[acyl-carrier-protein]:NADP+ oxidoreductase (EC 1.1.1.100, 2.3.1.85, 2.3.1.86), encoded by MCR_0461 or MCR_1553. KEGG R04534.
- H2O + trans-Dec-2-enoyl-[acp] <=> (3R)-3-Hydroxydecanoyl-[acyl-carrier protein] in the intracellular. (3R)-3-Hydroxybutanoyl-[acyl-carrier-protein] hydro-lyase (EC 2.3.1.85, 2.3.1.86, 4.2.1.58, 4.2.1.59, 4.2.1.60, 4.2.1.61), encoded by MCR_0548. KEGG R04535.
- H(+) + 3-Oxooctanoyl-[acp] + NADPH <=> (3R)-3-Hydroxyoctanoyl-[acyl-carrier protein] + NADP(+) in the intracellular. (3R)-3-Hydroxyoctanoyl-[acyl-carrier-protein]:NADP+ oxidoreductase (EC 1.1.1.100, 2.3.1.85, 2.3.1.86), encoded by MCR_0461 or MCR_1553. KEGG R04536.
- H2O + trans-Oct-2-enoyl-[acp] <=> (3R)-3-Hydroxyoctanoyl-[acyl-carrier protein] in the intracellular. (3R)-3-Hydroxybutanoyl-[acyl-carrier-protein] hydro-lyase (EC 2.3.1.85, 2.3.1.86, 4.2.1.58, 4.2.1.59, 4.2.1.61), encoded by MCR_0548. KEGG R04537.
- H(+) + 3-Oxohexanoyl-[acp] + NADPH <=> (R)-3-Hydroxyhexanoyl-[acp] + NADP(+) in the intracellular. (3R)-3-Hydroxyhexanoyl-[acyl-carrier-protein]:NADP+ oxidoreductase (EC 1.1.1.100, 2.3.1.85, 2.3.1.86), encoded by MCR_0461 or MCR_1553. KEGG R04953.
- H2O + trans-Hex-2-enoyl-[acp] <=> (R)-3-Hydroxyhexanoyl-[acp] in the intracellular. (3R)-3-Hydroxybutanoyl-[acyl-carrier-protein] hydro-lyase (EC 2.3.1.85, 2.3.1.86, 4.2.1.58, 4.2.1.59), encoded by MCR_0548. KEGG R04954.
- H(+) + acetoacetyl-[acyl-carrier protein] + NADPH <=> NADP(+) + (3R)-3-Hydroxybutanoyl-[acyl-carrier protein] in the intracellular. (3R)-3-Hydroxybutanoyl-[acyl-carrier protein]:NADP+ oxidoreductase (EC 1.1.1.100, 2.3.1.85, 2.3.1.86), encoded by MCR_0461 or MCR_1553. KEGG R04533.
- H2O + But-2-enoyl-[acyl-carrier protein] <=> (3R)-3-Hydroxybutanoyl-[acyl-carrier protein] in the intracellular. (3R)-3-Hydroxybutanoyl-[acyl-carrier-protein] hydro-lyase (EC 4.2.1.58, 4.2.1.59), encoded by MCR_0548. KEGG R04428.
- H(+) + trans-Tetradec-2-enoyl-[acp] + NADPH <=> NADP(+) + myristoyl-[acyl-carrier protein] in the intracellular. Tetradecanoyl-[acyl-carrier protein]:malonyl-CoA C-acyltransferase(decarboxylating, oxoacyl- and enoyl-reducing and thioester-hydrolysing) (EC 1.3.1.10, 2.3.1.85), encoded by MCR_1078. KEGG R04967.
- CO(2) + 3-oxopalmitoyl-[acyl-carrier protein] + holo-[acyl-carrier protein] <=> carboxyacetyl-[acyl-carrier protein] + myristoyl-[acyl-carrier protein] in the intracellular. Tetradecanoyl-[acyl-carrier protein]:malonyl-[acyl-carrier-protein] C-acyltransferase (decarboxylating) (EC 2.3.1.179, 2.3.1.180, 2.3.1.41, 2.3.1.85, 2.3.1.86), encoded by MCR_1846 or MCR_0224. KEGG R04968.
- CO(2) + 3-Oxotetradecanoyl-[acp] + holo-[acyl-carrier protein] <=> carboxyacetyl-[acyl-carrier protein] + a dodecanoyl-[acp] in the intracellular. dodecanoyl-[acyl-carrier-protein]:malonyl-[acyl-carrier-protein] C-acyltransferase (decarboxylating) (EC 2.3.1.179, 2.3.1.180, 2.3.1.41, 2.3.1.85, 2.3.1.86), encoded by MCR_1846 or MCR_0224. KEGG R04726.
- H(+) + NADH(2-) + trans-Dodec-2-enoyl-[acp] <=> a dodecanoyl-[acp] + NAD(+) in the intracellular. Dodecanoyl-[acyl-carrier protein]:malonyl-CoA C-acyltransferase(decarboxylating, oxoacyl- and enoyl-reducing) (EC 1.3.1.9, 2.3.1.86), encoded by MCR_1078. KEGG R04724.
- H(+) + trans-Dodec-2-enoyl-[acp] + NADPH <=> NADP(+) + a dodecanoyl-[acp] in the intracellular. Dodecanoyl-[acyl-carrier protein]: malonyl-CoA C-acyltransferase(decarboxylating, oxoacyl- and enoyl-reducing and thioester-hydrolysing) (EC 1.3.1.10, 2.3.1.85), encoded by MCR_1078. KEGG R04725.
- H2O + a dodecanoyl-[acp] <=> H(+) + laurate + holo-[acyl-carrier protein] in the intracellular. Dodecanoyl-[acyl-carrier-protein] hydrolase (EC 3.1.2.14, 3.1.2.21), no gene assigned. KEGG R04014.
- CO(2) + 3-Oxododecanoyl-[acp] + holo-[acyl-carrier protein] <=> decanoyl-[acyl-carrier protein] + carboxyacetyl-[acyl-carrier protein] in the intracellular. Decanoyl-[acyl-carrier protein]:malonyl-[acyl-carrier-protein] C-acyltransferase (decarboxylating) (EC 2.3.1.179, 2.3.1.180, 2.3.1.41, 2.3.1.85, 2.3.1.86), encoded by MCR_1846 or MCR_0224. KEGG R04963.
- H(+) + NADH(2-) + trans-Dec-2-enoyl-[acp] <=> decanoyl-[acyl-carrier protein] + NAD(+) in the intracellular. Decanoyl-[acyl-carrier protein]:malonyl-CoA C-acyltransferase(decarboxylating, oxoacyl- and enoyl-reducing) (EC 1.3.1.9, 2.3.1.86), encoded by MCR_1078. KEGG R04961.
- H(+) + trans-Dec-2-enoyl-[acp] + NADPH <=> decanoyl-[acyl-carrier protein] + NADP(+) in the intracellular. Decanoyl-[acyl-carrier protein]:malonyl-CoA C-acyltransferase(decarboxylating, oxoacyl- and enoyl-reducing and thioester-hydrolysing) (EC 1.3.1.10, 2.3.1.85), encoded by MCR_1078. KEGG R04962.
- H(+) + trans-Oct-2-enoyl-[acp] + NADPH <=> NADP(+) + octanoyl-[acyl-carrier protein] in the intracellular. Octanoyl-[acyl-carrier protein]:malonyl-CoA C-acyltransferase(decarboxylating, oxoacyl- and enoyl-reducing and thioester-hydrolysing) (EC 1.3.1.10, 2.3.1.85), encoded by MCR_1078. KEGG R04959.
- H(+) + trans-Hex-2-enoyl-[acp] + NADPH <=> Hexanoyl-[acp] + NADP(+) in the intracellular. Hexanoyl-[acyl-carrier protein]:oxoacyl- and enoyl-reducing and thioester-hydrolysing) (EC 1.3.1.10, 2.3.1.85), encoded by MCR_1078. KEGG R04956.
- CO(2) + 3-Oxooctanoyl-[acp] + holo-[acyl-carrier protein] <=> carboxyacetyl-[acyl-carrier protein] + Hexanoyl-[acp] in the intracellular. hexanoyl-[acyl-carrier protein]:malonyl-[acyl-carrier-protein] C-acyltransferase (decarboxylating) (EC 2.3.1.179, 2.3.1.180, 2.3.1.41, 2.3.1.85, 2.3.1.86), encoded by MCR_1846 or MCR_0224. KEGG R04957.
- H(+) + NADH(2-) + trans-Hex-2-enoyl-[acp] <=> Hexanoyl-[acp] + NAD(+) in the intracellular. Hexanoyl-[acyl-carrier protein]:malonyl-CoA C-acyltransferase(decarboxylating, oxoacyl- and enoyl-reducing) (EC 1.3.1.9, 2.3.1.86), encoded by MCR_1078. KEGG R04955.
- H(+) + NADH(2-) + trans-Tetradec-2-enoyl-[acp] <=> myristoyl-[acyl-carrier protein] + NAD(+) in the intracellular. Tetradecanoyl-[acyl-carrier protein]:malonyl-CoA C-acyltransferase(decarboxylating, oxoacyl- and enoyl-reducing) (EC 1.3.1.9, 2.3.1.86), encoded by MCR_1078. KEGG R04966.
- H(+) + NADH(2-) + trans-Oct-2-enoyl-[acp] <=> NAD(+) + octanoyl-[acyl-carrier protein] in the intracellular. Octanoyl-[acyl-carrier protein]:malonyl-CoA C-acyltransferase(decarboxylating, oxoacyl- and enoyl-reducing) (EC 1.3.1.9, 2.3.1.86), encoded by MCR_1078. KEGG R04958.
- H(+) + NADH(2-) + But-2-enoyl-[acyl-carrier protein] <=> Butyryl-[acp] + NAD(+) in the intracellular. Butyryl-[acyl-carrier protein]:malonyl-CoA C-acyltransferase(decarboxylating, oxoacyl- and enoyl-reducing) (EC 1.3.1.9, 2.3.1.86), encoded by MCR_1078. KEGG R04429.
- CO(2) + 3-Oxohexanoyl-[acp] + holo-[acyl-carrier protein] <=> carboxyacetyl-[acyl-carrier protein] + Butyryl-[acp] in the intracellular. butyryl-[acyl-carrier protein]:malonyl-[acyl-carrier-protein] C-acyltransferase (decarboxylating) (EC 2.3.1.179, 2.3.1.180, 2.3.1.41, 2.3.1.85, 2.3.1.86), encoded by MCR_1846 or MCR_0224. KEGG R04952.
- H(+) + But-2-enoyl-[acyl-carrier protein] + NADPH <=> Butyryl-[acp] + NADP(+) in the intracellular. Butyryl-[acyl-carrier protein]:malonyl-CoA C-acyltransferase(decarboxylating, oxoacyl- and enoyl-reducing and thioester-hydrolysing) (EC 1.3.1.10), encoded by MCR_1078. KEGG R04430.
- CO(2) + 3-Oxodecanoyl-[acp] + holo-[acyl-carrier protein] <=> carboxyacetyl-[acyl-carrier protein] + octanoyl-[acyl-carrier protein] in the intracellular. Octanoyl-[acyl-carrier protein]:malonyl-[acyl-carrier-protein] C-acyltransferase (decarboxylating) (EC 2.3.1.179, 2.3.1.180, 2.3.1.41, 2.3.1.85, 2.3.1.86), encoded by MCR_1846 or MCR_0224. KEGG R04960.
- CoA + carboxyacetyl-[acyl-carrier protein] <=> malonyl-CoA(5-) + holo-[acyl-carrier protein] in the intracellular. Malonyl-CoA:[acyl-carrier-protein] S-malonyltransferase (EC 2.3.1.0, 2.3.1.39, 2.3.1.85, 2.3.1.86), encoded by MCR_1554. KEGG R01626.
- acetyl-[acyl-carrier protein] + carboxyacetyl-[acyl-carrier protein] <=> acetoacetyl-[acyl-carrier protein] + CO(2) + holo-[acyl-carrier protein] in the intracellular. Acyl-[acyl-carrier-protein]:malonyl-[acyl-carrier-protein] C-acyltransferase (decarboxylating) (EC 2.3.1.179, 2.3.1.180, 2.3.1.41, 2.3.1.85, 2.3.1.86), encoded by MCR_0224 or MCR_1846. KEGG R04355.
- H(+) + malonyl-CoA(5-) + ADP + phosphate <=> acetyl-CoA(4-) + ATP + bicarbonate in the intracellular. Acetyl-CoA:carbon-dioxide ligase (ADP-forming) (EC 6.4.1.2), encoded by MCR_0840 or MCR_0841 or MCR_1424 or MCR_1612. KEGG R00742.
- diphosphate(3-) + AMP + palmitoyl-CoA <=> palmitate + CoA + ATP in the intracellular. Palmitate:CoA ligase (AMP-forming) (EC 6.2.1.12, 6.2.1.3), encoded by MCR_1388. KEGG R01280.